One subsystem of SRR9220546.asm1 (Gibbons-Lab/2021_microbiome_course_data), a genome-scale metabolic model of an organism or community that the file does not name: 96 reactions and 49 genes.
The model file names no subsystems; reactions are grouped by the subsystem or pathway that their identifiers have in BiGG, VMH, KEGG or MetaCyc, so a group may be only a fragment of its pathway.

- AMP + ATP <=> 2 ADP in the cytosol. Adenylate kinase (EC 2.7.4.3), encoded by k141_222_23. Rhea 12973, 12974; KEGG R00127; MetaNetX MNXR95450.
- AMP + GTP <=> ADP + GDP in the cytosol. Adentylate kinase (GTP) (EC 2.7.4.10, 2.7.4.4), encoded by k141_222_23 or k141_63_17. Rhea 29863, 29864; MetaNetX MNXR95452.
- ATP => CAMP + Diphosphate in the cytosol. Adenylate cyclase (EC 4.6.1.1), encoded by k141_102_5. Rhea 15389, 15390; KEGG R00089; MetaNetX MNXR95444.
- CAMP + H2O => AMP + H+ in the cytosol. 3',5'-cyclic-nucleotide phosphodiesterase (EC 3.1.4.17, 3.1.4.53), encoded by k141_31_29. Rhea 25277, 25278; KEGG R00191; MetaNetX MNXR95886.
- ADPribose + H2O => AMP + 2 H+ + Alpha-D-Ribose 5-phosphate in the cytosol. ADPribose diphosphatase (EC 3.6.1.13), encoded by k141_173_65. MetaNetX MNXR95480.
- 2 ATP + H+ => P1,P4-Bis(5'-adenosyl) tetraphosphate + Diphosphate in the cytosol. Ap4A synthetase (EC 2.7.7), encoded by k141_128_1. Rhea 34935, 34936; MetaNetX MNXR95858.
- P1,P4-Bis(5'-adenosyl) tetraphosphate + H2O => 2 ADP + 2 H+ in the cytosol. Ap4A hydrolase (EC 3.6.1.41), no gene assigned. Rhea 24252, 24253; KEGG R00125; MetaNetX MNXR95856.
- ATP + H2O + H+ => ITP + Ammonium in the cytosol. ATP amine hydrolysis (spontaneous) (EC 3.5.4.17, 3.5.4.18), spontaneous (no gene). Rhea 13037, 13038; KEGG R00088; MetaNetX MNXR96130.
- AMP + ITP <=> ADP + IDP in the cytosol. Adentylate kinase (ITP), encoded by k141_222_23. Rhea 29867, 29868; MetaNetX MNXR95453.
- H2O + ITP => H+ + IDP + Phosphate in the cytosol. Nucleoside-triphosphatase (ITP) (EC 3.6.1.5), encoded by k141_63_8. Rhea 28330, 28331; KEGG R00719; MetaNetX MNXR100892.
- H2O + ITP => H+ + IMP + Diphosphate in the cytosol. Nucleoside triphosphate pyrophosphorylase (itp) (EC 3.6.1.-, 3.6.1.8, 3.6.1.9), encoded by k141_90_23. Rhea 29399, 29400; KEGG R00720; MetaNetX MNXR102056.
- Cytosine + H2O + H+ => Ammonium + Uracil in the cytosol. Cytosine deaminase (EC 3.5.4.1), encoded by k141_88_44. Rhea 20605, 20606; KEGG R00974; MetaNetX MNXR96927.
- 5,6-dihydrouracil + Nicotinamide adenine dinucleotide <=> H+ + Nicotinamide adenine dinucleotide - reduced + Uracil in the cytosol. Dihydrouracil dehydrogenase (NAD) (EC 1.3.1.1), encoded by k141_80_6. Rhea 20189, 20190; KEGG R00977; MetaNetX MNXR97816.
- Deoxyuridine + Phosphate <=> 2-Deoxy-D-ribose 1-phosphate + Uracil in the cytosol. Deoxyuridine phosphorylase (EC 2.4.2.1, 2.4.2.2, 2.4.2.3, 2.4.2.4), encoded by k141_183_14 or k141_183_15 or k141_183_23. Rhea 22824, 22825; KEGG R02484; MetaNetX MNXR97818.
- Deoxyadenosine + Phosphate <=> 2-Deoxy-D-ribose 1-phosphate + Adenine in the cytosol. Purine-nucleoside phosphorylase (Deoxyadenosine) (EC 2.4.2.1), encoded by k141_183_14 or k141_183_15. Rhea 27742, 27743; KEGG R02557; MetaNetX MNXR103344.
- Deoxyguanosine + Phosphate <=> 2-Deoxy-D-ribose 1-phosphate + Guanine in the cytosol. Purine-nucleoside phosphorylase (Deoxyguanosine) (EC 2.4.2.1, 2.4.2.4), encoded by k141_183_14 or k141_183_15. Rhea 27738, 27739; KEGG R01969; MetaNetX MNXR103346.
- Deoxyinosine + Phosphate <=> 2-Deoxy-D-ribose 1-phosphate + Hypoxanthine in the cytosol. Purine-nucleoside phosphorylase (Deoxyinosine) (EC 2.4.2.1, 2.4.2.4), encoded by k141_183_14 or k141_183_15. Rhea 27750, 27751; KEGG R02748; MetaNetX MNXR103348.
- Phosphate + Thymidine <=> 2-Deoxy-D-ribose 1-phosphate + Thymine in the cytosol. Thymidine phosphorylase (EC 2.4.2.2, 2.4.2.4), encoded by k141_183_15 or k141_183_23. Rhea 16037, 16038; KEGG R01570; MetaNetX MNXR104887.
- Hypoxanthine + 5-Phospho-alpha-D-ribose 1-diphosphate => IMP + Diphosphate in the cytosol. Hypoxanthine phosphoribosyltransferase (Hypoxanthine) (EC 2.4.2.8), encoded by k141_128_5. Rhea 17973, 17974; KEGG R01132; MetaNetX MNXR100752.
- Inosine + Phosphate <=> Hypoxanthine + Alpha-D-Ribose 1-phosphate in the cytosol. Purine-nucleoside phosphorylase (Inosine) (EC 2.4.2.1, 2.4.2.15), encoded by k141_183_14 or k141_183_15. Rhea 27646, 27647; KEGG R01863; MetaNetX MNXR103347.
- Adenosine + Phosphate <=> Adenine + Alpha-D-Ribose 1-phosphate in the cytosol. Purine-nucleoside phosphorylase (Adenosine) (EC 2.4.2.1), encoded by k141_183_14 or k141_183_15. Rhea 27642, 27643; KEGG R01561; MetaNetX MNXR103343.
- Adenine + H2O + H+ => Hypoxanthine + Ammonium in the cytosol. Adenine deaminase (EC 3.5.4.2), encoded by k141_123_11. Rhea 23688, 23689; KEGG R01244; MetaNetX MNXR95443.
- Adenine + 5-Phospho-alpha-D-ribose 1-diphosphate => AMP + Diphosphate in the cytosol. Adenine phosphoribosyltransferase (EC 2.4.2.7, 2.4.2.8), encoded by k141_128_5 or k141_63_26 or k141_80_4 or k141_80_57. Rhea 16609, 16610; KEGG R00190; MetaNetX MNXR95482.
- Guanosine + Phosphate <=> Guanine + Alpha-D-Ribose 1-phosphate in the cytosol. Purine-nucleoside phosphorylase (Guanosine) (EC 2.4.2.1, 2.4.2.15), encoded by k141_183_14 or k141_183_15. Rhea 13233, 13234; KEGG R02147; MetaNetX MNXR103345.
- Guanine + 5-Phospho-alpha-D-ribose 1-diphosphate => GMP + Diphosphate in the cytosol. Guanine phosphoribosyltransferase (EC 2.4.2.22, 2.4.2.7, 2.4.2.8), encoded by k141_128_5 or k141_63_26 or k141_80_57. Rhea 25424, 25425; KEGG R01229; MetaNetX MNXR100409.
- ATP + GMP <=> ADP + GDP in the cytosol. Guanylate kinase (GMP:ATP) (EC 2.7.4.8), encoded by k141_111_33 or k141_63_17. Rhea 20780, 20781; KEGG R00332; MetaNetX MNXR100144.
- Phosphate + Xanthosine <=> Alpha-D-Ribose 1-phosphate + Xanthine in the cytosol. Purine-nucleoside phosphorylase (Xanthosine) (EC 2.4.2.-, 2.4.2.1), encoded by k141_183_14 or k141_183_15. Rhea 27638, 27639; KEGG R02297; MetaNetX MNXR103349.
- Phosphate + Uridine <=> Alpha-D-Ribose 1-phosphate + Uracil in the cytosol. Pyrimidine-nucleoside phosphorylase (uracil) (EC 2.4.2.2, 2.4.2.3), encoded by k141_183_14 or k141_183_23. Rhea 24388, 24389; KEGG R01876; MetaNetX MNXR103377.
- 5-Phospho-alpha-D-ribose 1-diphosphate + Uracil => Diphosphate + UMP in the cytosol. Uracil phosphoribosyltransferase (EC 2.4.2.9), encoded by k141_173_17 or k141_80_13. Rhea 13017, 13018; KEGG R00966; MetaNetX MNXR105142.
- ATP + UMP <=> ADP + UDP in the cytosol. UMP kinase (EC 2.7.4.14, 2.7.4.22, 2.7.4.4), encoded by k141_169_4 or k141_83_30 or (k141_169_4 and k141_83_30). Rhea 24400, 24401; KEGG R00158; MetaNetX MNXR105118.
- 5-Phospho-alpha-D-ribose 1-diphosphate + Xanthine => Diphosphate + Xanthosine 5'-phosphate in the cytosol. Xanthine phosphoribosyltransferase (EC 2.4.2.22, 2.4.2.8), encoded by k141_128_5 or k141_84_76. Rhea 10800, 10801; KEGG R02142; MetaNetX MNXR105243.
- Cytidine + H2O + H+ => Ammonium + Uridine in the cytosol. Cytidine deaminase (EC 3.5.4.5), encoded by k141_183_21. Rhea 16069, 16070; KEGG R01878; MetaNetX MNXR97039.
- ATP + Uridine => ADP + H+ + UMP in the cytosol. Uridine kinase  ATPUridine (EC 2.7.1.213, 2.7.1.48), encoded by k141_76_48. Rhea 16825, 16826; KEGG R00964; MetaNetX MNXR105162.
- GTP + Uridine => GDP + H+ + UMP in the cytosol. Uridine kinase (GTP:Uridine) (EC 2.7.1.48), encoded by k141_76_48. Rhea 27650, 27651; KEGG R00968; MetaNetX MNXR105163.
- ATP + Cytidine => ADP + CMP + H+ in the cytosol. ATP:cytidine 5'-phosphotransferase (EC 2.7.1.213, 2.7.1.48), encoded by k141_76_48. Rhea 24674, 24675; KEGG R00513; MetaNetX MNXR97041.
- Cytidine + GTP => CMP + GDP + H+ in the cytosol. Cytidine kinase (GTP) (EC 2.7.1.213, 2.7.1.48), encoded by k141_76_48. Rhea 28162, 28163; KEGG R00517; MetaNetX MNXR97042.
- ATP + CMP <=> ADP + CDP in the cytosol. Cytidylate kinase (CMP) (EC 2.7.4.14, 2.7.4.25), encoded by k141_169_4. Rhea 11600, 11601; KEGG R00512; MetaNetX MNXR97047.
- ATP + CDP <=> ADP + CTP in the cytosol. Nucleoside-diphosphate kinase (ATP:CDP) (EC 2.7.4.6), encoded by k141_13_37 or k141_222_23 or k141_66_1. Rhea 25237, 25238; KEGG R00570; MetaNetX MNXR101936.
- CTP + H2O => CDP + H+ + Phosphate in the cytosol. Nucleoside-triphosphatase (CTP) (EC 3.6.1.15, 3.6.1.5), encoded by k141_63_8 or k141_88_47 or k141_90_23. Rhea 29387, 29388; KEGG R00569; MetaNetX MNXR102045.
- CDP + H+ + Phosphoenolpyruvate => CTP + Pyruvate in the cytosol. Pyruvate kinase(4) (EC 2.7.1.40), encoded by k141_66_1. KEGG R00572; MetaNetX MNXR103373.
- CTP + H2O => CMP + H+ + Diphosphate in the cytosol. Nucleoside triphosphate pyrophosphorylase (ctp) (EC 3.6.1.65, 3.6.1.8, 3.6.1.9), encoded by k141_31_31. Rhea 27762, 27763; KEGG R00515; MetaNetX MNXR102053.
- CTP + Reduced thioredoxin => DCTP + H2O + Oxidized thioredoxin in the cytosol. Ribonucleoside triphosphate reductase  CTP (EC 1.17.4.2), encoded by k141_145_2 or k141_31_48 or (k141_145_1 and k141_145_2). KEGG R02022; MetaNetX MNXR104076.
- ATP + DCDP <=> ADP + DCTP in the cytosol. Nucleoside-diphosphate kinase (ATP:dCDP) (EC 2.7.4.6), encoded by k141_13_37 or k141_222_23. Rhea 27678, 27679; KEGG R02326; MetaNetX MNXR101939.
- DCTP + H2O => DCMP + H+ + Diphosphate in the cytosol. Nucleoside triphosphate pyrophosphorylase (dctp) (EC 3.6.1.12, 3.6.1.65, 3.6.1.9), encoded by k141_31_31. Rhea 22636, 22637; KEGG R01668; MetaNetX MNXR97203.
- ATP + DCMP <=> ADP + DCDP in the cytosol. Cytidylate kinase (dCMP) (EC 2.7.4.13, 2.7.4.14, 2.7.4.25), encoded by k141_169_4. Rhea 25094, 25095; KEGG R01665; MetaNetX MNXR97053.
- CTP + Flavodoxin (reduced) - obsolete => DCTP + Flavodoxin (oxidized) - obsolete + H2O in the cytosol. Ribonucleoside-triphosphate reductase (CTP) (flavodoxin), encoded by k141_145_2 or (k141_145_1 and k141_145_2). MetaNetX MNXR104077.
- CDP + Reduced thioredoxin => DCDP + H2O + Oxidized thioredoxin in the cytosol. Ribonucleoside-diphosphate reductase (CDP) (EC 1.17.4.1), encoded by k141_149_2 or k141_178_70 or k141_31_48 or (k141_178_69 and k141_178_70) or (k141_178_70 and k141_31_48). KEGG R02024; MetaNetX MNXR104064.
- CDP + Glutaredoxin (reduced) => DCDP + Glutaredoxin (oxidized) + H2O in the cytosol. Ribonucleoside-diphosphate reductase (CDP) (glutaredoxin), encoded by k141_178_70 or (k141_178_69 and k141_178_70). MetaNetX MNXR104065.
- Deoxyadenosine + H2O + H+ => Deoxyinosine + Ammonium in the cytosol. Deoxyadenosine deaminase (EC 3.5.4.4), encoded by k141_88_44. Rhea 28190, 28191; KEGG R02556; MetaNetX MNXR97076.
- ATP + DAMP <=> ADP + DADP in the cytosol. Deoxyadenylate kinase (EC 2.7.4.11, 2.7.4.13, 2.7.4.3), encoded by k141_222_23. Rhea 23100, 23101; KEGG R01547; MetaNetX MNXR96117.
- ATP + DADP <=> ADP + DATP in the cytosol. Nucleoside-diphosphate kinase (ATP:dADP) (EC 2.7.4.6), encoded by k141_13_37 or k141_222_23. Rhea 27674, 27675; KEGG R01137; MetaNetX MNXR101940.
- DATP + H2O + H+ => DITP(4-) + Ammonium in the cytosol. DATP amine hydrolysis (spontaneous), spontaneous (no gene). MetaNetX MNXR97174.
- DITP(4-) + H2O => DIDP; 2'-deoxyinosine-5'-diphosphate(3-) + H+ + Phosphate in the cytosol. Nucleoside-triphosphatase (dITP), encoded by k141_90_23. Rhea 30859, 30860; MetaNetX MNXR102040.
- DITP(4-) + H2O => DIMP C10H12N4O7P + H+ + Diphosphate in the cytosol. Nucleoside triphosphate pyrophosphorylase (ditp) (EC 3.6.1.-, 3.6.1.66), encoded by k141_90_23. Rhea 28342, 28343; KEGG R03531; MetaNetX MNXR102050.
- DIMP C10H12N4O7P + H2O => Deoxyinosine + Phosphate in the cytosol. 5'-nucleotidase (dIMP), no gene assigned. Rhea 29383, 29384; MetaNetX MNXR102031.
- Deoxycytidine + H2O + H+ => Deoxyuridine + Ammonium in the cytosol. Deoxycytidine deaminase (EC 3.5.4.5), encoded by k141_183_21. Rhea 13433, 13434; KEGG R02485; MetaNetX MNXR97207.
- ATP + Deoxyuridine => ADP + DUMP + H+ in the cytosol. Deoxyuridine kinase (ATP:Deoxyuridine) (EC 2.7.1.145, 2.7.1.21), encoded by k141_173_23. Rhea 28206, 28207; KEGG R02099; MetaNetX MNXR97817.
- DUMP + 5,10-Methylenetetrahydrofolate => 7,8-Dihydrofolate + DTMP in the cytosol. Thymidylate synthase (EC 2.1.1.45), encoded by k141_136_11. Rhea 12104, 12105; KEGG R02101; MetaNetX MNXR104889.
- ATP + DTMP <=> ADP + DTDP in the cytosol. DTMP kinase (EC 2.7.4.12, 2.7.4.13, 2.7.4.9), encoded by k141_91_13. Rhea 13517, 13518; KEGG R02094; MetaNetX MNXR97804.
- ATP + DTDP <=> ADP + DTTP in the cytosol. Nucleoside-diphosphate kinase (ATP:dTDP) (EC 2.7.4.6), encoded by k141_13_37 or k141_222_23. Rhea 27682, 27683; KEGG R02093; MetaNetX MNXR101937.
- DTTP + H2O => DTMP + H+ + Diphosphate in the cytosol. Nucleoside triphosphate pyrophosphorylase (dttp) (EC 3.6.1.19, 3.6.1.9), encoded by k141_76_7. Rhea 28534, 28535; KEGG R11323; MetaNetX MNXR97809.
- ATP + DUMP <=> ADP + DUDP in the cytosol. Uridylate kinase (dUMP) (EC 2.7.4.13, 2.7.4.4, 2.7.4.9), encoded by k141_169_4 or k141_83_30 or k141_91_13. Rhea 30655, 30656; KEGG R02098; MetaNetX MNXR105160.
- ATP + DUDP <=> ADP + DUTP in the cytosol. Nucleoside-diphosphate kinase (ATP:dUDP) (EC 2.7.4.6), encoded by k141_13_37 or k141_222_23. Rhea 28582, 28583; KEGG R02331; MetaNetX MNXR101938.
- DUTP + H2O => DUMP + H+ + Diphosphate in the cytosol. DUTP diphosphatase (EC 3.6.1.-, 3.6.1.23, 3.6.1.9), encoded by k141_121_9. Rhea 10248, 10249; KEGG R02100; MetaNetX MNXR97822.
- ATP + DGMP <=> ADP + DGDP in the cytosol. Deoxyguanylate kinase (dGMP:ATP) (EC 2.7.4.12, 2.7.4.13, 2.7.4.8), encoded by k141_111_33 or k141_63_17. Rhea 12697, 12698; KEGG R02090; MetaNetX MNXR97320.
- ATP + DGDP <=> ADP + DGTP in the cytosol. Nucleoside-diphosphate kinase (ATP:dGDP) (EC 2.7.4.6), encoded by k141_13_37 or k141_222_23. Rhea 27690, 27691; KEGG R01857; MetaNetX MNXR96118.
- GTP + 2 H2O => GMP + 2 H+ + 2 Phosphate in the cytosol. GTP diphosphohydrolase (EC 3.6.1.5), encoded by k141_123_28. MetaNetX MNXR100458.
- GTP + H2O + H+ => Ammonium + XTP in the cytosol. GTP amine hydrolysis (spontaneous), spontaneous (no gene). MetaNetX MNXR100459.
- H2O + XTP => H+ + Diphosphate + Xanthosine 5'-phosphate in the cytosol. Nucleoside triphosphate pyrophosphorylase (xtp) (EC 3.6.1.-, 3.6.1.66), encoded by k141_90_23. Rhea 28610, 28611; KEGG R02720; MetaNetX MNXR102051.
- GTP => 3',5'-Cyclic GMP + Diphosphate in the cytosol. Guanylate cyclase (EC 4.6.1.1, 4.6.1.2), encoded by k141_223_1. Rhea 13665, 13666; KEGG R00434; MetaNetX MNXR100463.
- 3',5'-Cyclic GMP + H2O => GMP + H+ in the cytosol. 3',5'-cyclic-nucleotide phosphodiesterase (EC 3.1.4.17, 3.1.4.35), encoded by k141_31_29. Rhea 16957, 16958; KEGG R01234; MetaNetX MNXR100078.
- ATP + GDP <=> ADP + GTP in the cytosol. Nucleoside-diphosphate kinase (ATP:GDP) (EC 2.7.4.6), encoded by k141_13_37 or k141_222_23 or k141_66_1. Rhea 27686, 27687; KEGG R00330; MetaNetX MNXR96119.
- ATP + UDP <=> ADP + UTP in the cytosol. Nucleoside-diphosphate kinase (ATP:UDP) (EC 2.7.4.6), encoded by k141_13_37 or k141_222_23. Rhea 25098, 25099; KEGG R00156; MetaNetX MNXR101935.
- H2O + UTP => H+ + Diphosphate + UMP in the cytosol. Nucleoside triphosphate pyrophosphorylase (utp) (EC 3.6.1.8, 3.6.1.9), encoded by k141_76_7. Rhea 29395, 29396; KEGG R00662; MetaNetX MNXR102055.
- Reduced thioredoxin + UTP => DUTP + H2O + Oxidized thioredoxin in the cytosol. Ribonucleoside triphosphate reductase  UTP (EC 1.17.4.2), encoded by k141_145_2 or k141_31_48 or (k141_145_1 and k141_145_2). KEGG R02023; MetaNetX MNXR104079.
- Flavodoxin (reduced) - obsolete + UTP => DUTP + Flavodoxin (oxidized) - obsolete + H2O in the cytosol. Ribonucleoside-triphosphate reductase (UTP) (flavodoxin), encoded by k141_145_2 or (k141_145_1 and k141_145_2). MetaNetX MNXR104080.
- ATP + H+ + Nicotinate D-ribonucleotide <=> Deamino-NAD+ + Diphosphate in the cytosol. Nicotinate-nucleotide adenylyltransferase (EC 2.7.7.1, 2.7.7.18), encoded by k141_120_30. Rhea 22860, 22861; KEGG R03005; MetaNetX MNXR101978.
- AMP + H2O => Adenosine + Phosphate in the cytosol. 5'-nucleotidase (AMP) (EC 3.1.3.5), encoded by k141_88_47. Rhea 29375, 29376; KEGG R00183; MetaNetX MNXR102037.
- Adenosine + H2O + H+ => Inosine + Ammonium in the cytosol. Adenosine deaminase (EC 3.5.4.4), encoded by k141_88_44. Rhea 24408, 24409; KEGG R01560; MetaNetX MNXR95432.
- H2O + Inosine => Hypoxanthine + D-Ribose in the cytosol. Inosine hydrolase (EC 3.2.2.1, 3.2.2.2, 3.2.2.8), encoded by k141_31_4. Rhea 16657, 16658; KEGG R01770; MetaNetX MNXR100844.
- Adenosine + ATP => ADP + AMP + H+ in the cytosol. Adenosine kinase (EC 2.7.1.20, 2.7.1.74), encoded by k141_222_23. Rhea 20824, 20825; KEGG R00185; MetaNetX MNXR95456.
- GTP + H2O => GDP + H+ + Phosphate in the cytosol. Nucleoside-triphosphatase (GTP) (EC 3.6.1.15, 3.6.1.5, 3.6.5.1, 3.6.5.2, 3.6.5.3, 3.6.5.4, 3.6.5.5, 3.6.5.6), encoded by k141_183_8 or k141_63_8 or k141_64_6 or k141_83_19 or (k141_183_7 and k141_183_8 and k141_90_23). Rhea 19669, 19670; KEGG R00335; MetaNetX MNXR102043.
- H+ + Phosphoenolpyruvate + UDP => Pyruvate + UTP in the cytosol. Pyruvate kinase(2) (EC 2.7.1.40), encoded by k141_66_1. KEGG R00659; MetaNetX MNXR103372.
- GDP + H+ + Phosphoenolpyruvate => GTP + Pyruvate in the cytosol. Pyruvate kinase(3) (EC 2.7.1.40), encoded by k141_66_1. Rhea 30295, 30296; KEGG R00430; MetaNetX MNXR100460.
- ADP + Reduced thioredoxin => DADP + H2O + Oxidized thioredoxin in the cytosol. Ribonucleoside-diphosphate reductase (ADP) (EC 1.17.4.1), encoded by k141_149_2 or k141_178_70 or k141_31_48 or (k141_149_2 and k141_178_69) or (k141_178_69 and k141_178_70) or (k141_178_70 and k141_31_48). KEGG R02017; MetaNetX MNXR104060.
- ADP + Glutaredoxin (reduced) => DADP + Glutaredoxin (oxidized) + H2O in the cytosol. Ribonucleoside-diphosphate reductase (ADP) (glutaredoxin), encoded by k141_178_70 or (k141_178_69 and k141_178_70). MetaNetX MNXR104061.
- GDP + Reduced thioredoxin => DGDP + H2O + Oxidized thioredoxin in the cytosol. Ribonucleoside-diphosphate reductase (GDP) (EC 1.17.4.1), encoded by k141_149_2 or k141_178_70 or k141_31_48 or (k141_178_69 and k141_178_70) or (k141_178_70 and k141_31_48). KEGG R02019; MetaNetX MNXR104062.
- GDP + Glutaredoxin (reduced) => DGDP + Glutaredoxin (oxidized) + H2O in the cytosol. Ribonucleoside-diphosphate reductase (GDP) (glutaredoxin), encoded by k141_178_70 or (k141_178_69 and k141_178_70). MetaNetX MNXR104063.
- Reduced thioredoxin + UDP => DUDP + H2O + Oxidized thioredoxin in the cytosol. Ribonucleoside-diphosphate reductase (UDP) (EC 1.17.4.1), encoded by k141_149_2 or k141_178_70 or k141_31_48 or (k141_149_2 and k141_178_69) or (k141_178_69 and k141_178_70) or (k141_178_70 and k141_31_48). KEGG R02018; MetaNetX MNXR104066.
- Glutaredoxin (reduced) + UDP => DUDP + Glutaredoxin (oxidized) + H2O in the cytosol. Ribonucleoside-diphosphate reductase (UDP) (glutaredoxin), encoded by k141_178_70 or (k141_178_69 and k141_178_70). MetaNetX MNXR104067.
- ATP + Reduced thioredoxin => DATP + H2O + Oxidized thioredoxin in the cytosol. Ribonucleoside triphosphate reductase  ATP (EC 1.17.4.2), encoded by k141_145_2 or k141_31_48 or (k141_145_1 and k141_145_2). KEGG R02014; MetaNetX MNXR104070.
- ATP + Flavodoxin (reduced) - obsolete => DATP + Flavodoxin (oxidized) - obsolete + H2O in the cytosol. Ribonucleoside-triphosphate reductase (ATP) (flavodoxin), encoded by k141_145_2 or (k141_145_1 and k141_145_2). MetaNetX MNXR104071.
- GTP + Reduced thioredoxin => DGTP + H2O + Oxidized thioredoxin in the cytosol. Ribonucleoside triphosphate reductase  GTP (EC 1.17.4.2), encoded by k141_145_2 or k141_31_48 or (k141_145_1 and k141_145_2). KEGG R02020; MetaNetX MNXR104073.
- Flavodoxin (reduced) - obsolete + GTP => DGTP + Flavodoxin (oxidized) - obsolete + H2O in the cytosol. Ribonucleoside-triphosphate reductase (GTP) (flavodoxin), encoded by k141_145_2 or (k141_145_1 and k141_145_2). MetaNetX MNXR104074.
- ATP + Thymidine => ADP + DTMP + H+ in the cytosol. Thymidine kinase (ATP:thymidine) (EC 2.7.1.145, 2.7.1.21), encoded by k141_173_23. Rhea 19129, 19130; KEGG R01567; MetaNetX MNXR104885.
- H2O + Xanthosine => D-Ribose + Xanthine in the cytosol. Xanthosine hydrolase (EC 3.2.2.1), encoded by k141_31_4. Rhea 27994, 27995; KEGG R02143; MetaNetX MNXR105245.

Subsystem: Nucleotide Salvage Pathway